One subsystem of Generated from BioCyc Pathway/Genome Database (bernardnguyen/RetSynth), a genome-scale metabolic model of an organism or community that the file does not name: 3 reactions and 1 gene.

- glucobrassicin + H2O => indolylmethyl glucosinolate aglycone + alpha-D-glucopyranose + H+ in the CCO-CYTOSOL. RXN-1444-CPD-1863/WATER//CPD-1881/ALPHA-GLUCOSE/PROTON.46., encoded by AT2G44490.
- glucobrassicin + H2O => indolylmethyl glucosinolate aglycone + beta-D-glucopyranose + H+ in the CCO-CYTOSOL. RXN-1444-CPD-1863/WATER//CPD-1881/GLC/PROTON.36., encoded by AT2G44490.
- glucobrassicin + H2O => indolylmethyl glucosinolate aglycone + D-glucopyranose + H+ in the CCO-CYTOSOL. RXN-1444, encoded by AT2G44490.

Subsystem: PWYQT-4476, PWY-601, PWYQT-4477